Xylene degradation - Listeria monocytogenes SLCC7179 (serotype 3a)
KEGG pathway lmos00622
Organism: Listeria monocytogenes SLCC7179 (serotype 3a) (Prokaryotes > Bacteria > Bacilli > Listeria)
The steps and any description are KEGG's general ones. This genome's genes are matched to them by orthology.
Class: Metabolism > Xenobiotics biodegradation and metabolism

[Reactions]
- 4-Methylcatechol => 2-Hydroxy-5-methyl-cis,cis-muconic semialdehyde. 4-Methylcatechol + Oxygen <=> 2-Hydroxy-5-methyl-cis,cis-muconic semialdehyde (R05295, EC 1.13.11.2). Catalysed by catechol 2,3-dioxygenase: LMOSLCC7179_0623.
- 2-Hydroxy-5-methyl-cis,cis-muconate <=> 2-Oxo-5-methyl-cis-muconate (R05389, EC 5.3.2.6). Catalysed by 4-oxalocrotonate tautomerase: LMOSLCC7179_2476.
- 2,3-Dihydroxytoluene => 2-Hydroxy-6-keto-2,4-heptadienoate. 2,3-Dihydroxytoluene + Oxygen <=> 2-Hydroxy-6-keto-2,4-heptadienoate (R04089, EC 1.13.11.2). Catalysed by catechol 2,3-dioxygenase: LMOSLCC7179_0623.
